Purine synthesis in Brevibacillus borstelensis AK1
Subsystem of AGORA 1.03 Brevibacillus borstelensis AK1, a genome-scale metabolic model of Brevibacillus borstelensis AK1. It holds 11 reactions and 12 genes.

- N6-(1,2-Dicarboxyethyl)-AMP <-> AMP + Fumarate in the cytosol. adenylsuccinate lyase (EC 4.3.2.2), encoded by 1300222.3.peg.3377.
- (S)-2-[5-Amino-1-(5-phospho-D-ribosyl)imidazole-4-carboxamido]succinate <-> 5-Amino-1-(5-Phospho-D-ribosyl)imidazole-4-carboxamide + Fumarate in the cytosol. adenylosuccinate lyase (EC 4.3.2.2), encoded by 1300222.3.peg.3377.
- 10-Formyltetrahydrofolate + 5-Amino-1-(5-Phospho-D-ribosyl)imidazole-4-carboxamide <-> 5-Formamido-1-(5-phospho-D-ribosyl)imidazole-4-carboxamide + 5,6,7,8-Tetrahydrofolate in the cytosol. Phosphoribosylaminoimidazolecarboxamide Formyltransferase (EC 2.1.2.3), encoded by 1300222.3.peg.3342.
- H2O + IMP <-> 5-Formamido-1-(5-phospho-D-ribosyl)imidazole-4-carboxamide in the cytosol. IMP Cyclohydrolase (EC 2.1.2.3, 3.5.4.10), encoded by 1300222.3.peg.3342.
- L-glutamine + H2O + 5-Phospho-alpha-D-ribose 1-diphosphate -> L-glutamate(1-) + Diphosphate + 5-Phospho-beta-D-ribosylamine in the cytosol. Glutamine Phosphoribosyldiphosphate Amidotransferase (EC 2.4.2.14), encoded by 1300222.3.peg.3349.
- ATP + Glycine + 5-Phospho-beta-D-ribosylamine -> ADP + N1-(5-Phospho-D-ribosyl)glycinamide + H+ + phosphate in the cytosol. phosphoribosylglycinamide synthetase, encoded by 1300222.3.peg.3341.
- 10-Formyltetrahydrofolate + N1-(5-Phospho-D-ribosyl)glycinamide -> N2-Formyl-N1-(5-phospho-D-ribosyl)glycinamide + H+ + 5,6,7,8-Tetrahydrofolate in the cytosol. phosphoribosylglycinamide formyltransferase, irreversible, encoded by 1300222.3.peg.3347.
- ATP + N2-Formyl-N1-(5-phospho-D-ribosyl)glycinamide + L-glutamine + H2O -> ADP + 2-(Formamido)-N1-(5-phospho-D-ribosyl)acetamidine + L-glutamate(1-) + H+ + phosphate in the cytosol. Phosphoribosylformylglycinamidine Synthase (EC 6.3.5.3), encoded by 1300222.3.peg.3350 or 1300222.3.peg.3351 or 1300222.3.peg.3352.
- ATP + 2-(Formamido)-N1-(5-phospho-D-ribosyl)acetamidine -> ADP + 5-amino-1-(5-phospho-D-ribosyl)imidazole + 2 H+ + phosphate in the cytosol. phosphoribosylaminoimidazole synthase (EC 6.3.3.1), encoded by 1300222.3.peg.3348.
- 5-amino-1-(5-phospho-D-ribosyl)imidazole + ATP + Bicarbonate -> 5-amino-1-(5-phospho-D-ribosyl)imidazole-4-carboxylate + ADP + H+ + phosphate in the cytosol. Phosphoribosylaminoimidazole carboxylase, encoded by 1300222.3.peg.3378 or 1300222.3.peg.3379.
- 5-amino-1-(5-phospho-D-ribosyl)imidazole-4-carboxylate + L-aspartate(1-) + ATP -> (S)-2-[5-Amino-1-(5-phospho-D-ribosyl)imidazole-4-carboxamido]succinate + ADP + H+ + phosphate in the cytosol. phosphoribosylaminoimidazolesuccinocarboxamide synthase (EC 6.3.2.6), encoded by 1300222.3.peg.3353.